model_acidophilus_test (BioSystemsUM/biomeneco): Glycolysis / Gluconeogenesis
Organism: an organism or community that the file does not name
49 reactions.

1. GTP + Oxaloacetate <=> GDP + Phosphoenolpyruvate + CO2, EC 4.1.1.32
   GTP + Oxaloacetate <-> Phosphoenolpyruvate + GDP + CO2  (inside)

2. ITP + Oxaloacetate <=> IDP + Phosphoenolpyruvate + CO2, EC 4.1.1.32
   ITP + Oxaloacetate <-> Phosphoenolpyruvate + CO2 + IDP  (inside)

3. ATP + Oxaloacetate <=> ADP + Phosphoenolpyruvate + CO2, EC 4.1.1.49
   ATP + Oxaloacetate <-> Phosphoenolpyruvate + ADP + CO2  (inside)

4. ATP + Pyruvate <=> ADP + Phosphoenolpyruvate, EC 2.7.1.40
   ATP + Pyruvate <-> Phosphoenolpyruvate + ADP  (inside)

5. ATP + Pyruvate + Orthophosphate <=> AMP + Phosphoenolpyruvate + Diphosphate, EC 2.7.9.1
   ATP + Pyruvate + Orthophosphate <-> Phosphoenolpyruvate + Diphosphate + AMP  (inside)

6. 2-Phospho-D-glycerate <=> Phosphoenolpyruvate + H2O, EC 4.2.1.11
   2-Phospho-D-glycerate <-> Phosphoenolpyruvate + H2O  (inside)

7. ATP + Pyruvate + H2O <=> AMP + Phosphoenolpyruvate + Orthophosphate, EC 2.7.9.2
   H2O + ATP + Pyruvate <-> Phosphoenolpyruvate + AMP + Orthophosphate  (inside)

8. Ethanol + Ubiquinone <=> Acetaldehyde + Ubiquinol, EC 1.1.5.5
   Ubiquinone + Ethanol <-> Acetaldehyde + Ubiquinol  (inside)

9. Ethanol + NAD+ <=> Acetaldehyde + NADH + H+, EC 1.1.1.1, 1.1.1.71
   NAD+ + Ethanol <-> H+ + Acetaldehyde + NADH  (inside)

10. Acetaldehyde + NAD+ + H2O <=> Acetate + NADH + H+, EC 1.2.1.5, 1.2.1.3
   H2O + Acetaldehyde + NAD+ <-> H+ + Acetate + NADH  (inside)

11. ATP + Acetate + CoA <=> AMP + Diphosphate + Acetyl-CoA, EC 6.2.1.1
   Acetate + ATP + CoA <-> Diphosphate + AMP + Acetyl-CoA  (inside)

12. ATP + Acetate + CoA <=> ADP + Acetyl-CoA + Orthophosphate, EC 6.2.1.13
   Acetate + ATP + CoA <-> ADP + Orthophosphate + Acetyl-CoA  (inside)

13. 2 Reduced ferredoxin + Acetyl-CoA + CO2 + 2 H+ <=> 2 Oxidized ferredoxin + Pyruvate + CoA, EC 1.2.7.1, 1.2.7.11
   2 H+ + 2 Reduced ferredoxin + CO2 + Acetyl-CoA <-> 2 Oxidized ferredoxin + Pyruvate + CoA  (inside)

14. (S)-Lactate + NAD+ <=> Pyruvate + NADH + H+, EC 1.1.1.27
   NAD+ + (S)-Lactate <-> H+ + NADH + Pyruvate  (inside)

15. Pyruvate + Thiamin diphosphate <=> 2-(alpha-Hydroxyethyl)thiamine diphosphate + CO2, EC 2.2.1.6, 1.2.4.1, 4.1.1.1
   Thiamin diphosphate + Pyruvate <-> 2-(alpha-Hydroxyethyl)thiamine diphosphate + CO2  (inside)

16. Acetaldehyde + Thiamin diphosphate <=> 2-(alpha-Hydroxyethyl)thiamine diphosphate, EC 4.1.1.1
   Thiamin diphosphate + Acetaldehyde <-> 2-(alpha-Hydroxyethyl)thiamine diphosphate  (inside)

17. D-Glyceraldehyde 3-phosphate + H2O + 2 Oxidized ferredoxin <=> 3-Phospho-D-glycerate + 2 H+ + 2 Reduced ferredoxin, EC 1.2.7.6
   H2O + 2 Oxidized ferredoxin + D-Glyceraldehyde 3-phosphate <-> 2 H+ + 2 Reduced ferredoxin + 3-Phospho-D-glycerate  (inside)

18. 2-Phospho-D-glycerate <=> 3-Phospho-D-glycerate, EC 5.4.2.12, 5.4.2.11
   2-Phospho-D-glycerate <-> 3-Phospho-D-glycerate  (inside)

19. D-Glyceraldehyde 3-phosphate + NADP+ + H2O <=> 3-Phospho-D-glycerate + NADPH + H+, EC 1.2.1.9, 1.2.1.90
   H2O + NADP+ + D-Glyceraldehyde 3-phosphate <-> H+ + NADPH + 3-Phospho-D-glycerate  (inside)

20. ATP + 3-Phospho-D-glycerate <=> ADP + 3-Phospho-D-glyceroyl phosphate, EC 2.7.2.3
   ATP + 3-Phospho-D-glycerate <-> ADP + 3-Phospho-D-glyceroyl phosphate  (inside)

21. D-Glyceraldehyde 3-phosphate + Orthophosphate + NAD+ <=> 3-Phospho-D-glyceroyl phosphate + NADH + H+, EC 1.2.1.12, 1.2.1.59
   NAD+ + Orthophosphate + D-Glyceraldehyde 3-phosphate <-> H+ + NADH + 3-Phospho-D-glyceroyl phosphate  (inside)

22. 3-Phospho-D-glyceroyl phosphate <=> 2,3-Bisphospho-D-glycerate, EC 5.4.2.4
   3-Phospho-D-glyceroyl phosphate <-> 2,3-Bisphospho-D-glycerate  (inside)

23. 2,3-Bisphospho-D-glycerate + H2O <=> 2-Phospho-D-glycerate + Orthophosphate, EC 3.1.3.80
   H2O + 2,3-Bisphospho-D-glycerate <-> 2-Phospho-D-glycerate + Orthophosphate  (inside)

24. D-Glyceraldehyde 3-phosphate + Orthophosphate + NADP+ <=> 3-Phospho-D-glyceroyl phosphate + NADPH + H+, EC 1.2.1.13, 1.2.1.59
   NADP+ + Orthophosphate + D-Glyceraldehyde 3-phosphate <-> H+ + NADPH + 3-Phospho-D-glyceroyl phosphate  (inside)

25. D-Glyceraldehyde 3-phosphate + NAD+ + H2O <=> 3-Phospho-D-glycerate + NADH + H+, EC 1.2.1.90
   H2O + NAD+ + D-Glyceraldehyde 3-phosphate <-> H+ + NADH + 3-Phospho-D-glycerate  (inside)

26. Acetaldehyde + NADP+ + H2O <=> Acetate + NADPH + H+, EC 1.2.1.4, 1.2.1.5
   H2O + Acetaldehyde + NADP+ <-> H+ + Acetate + NADPH  (inside)

27. Ethanol + NADP+ <=> Acetaldehyde + NADPH + H+, EC 1.1.1.2, 1.1.1.71
   NADP+ + Ethanol <-> H+ + Acetaldehyde + NADPH  (inside)

28. Ethanol + 2 Ferricytochrome cL <=> Acetaldehyde + 2 Ferrocytochrome cL + 2 H+, EC 1.1.2.7
   2 Ferricytochrome cL + Ethanol <-> 2 H+ + Acetaldehyde + 2 Ferrocytochrome cL  (inside)

29. Ethanol + 2 Ferricytochrome c <=> 2 Ferrocytochrome c + Acetaldehyde + 2 H+, EC 1.1.2.8
   2 Ferricytochrome c + Ethanol <-> 2 H+ + 2 Ferrocytochrome c + Acetaldehyde  (inside)

30. D-Glucose 1-phosphate + H2O <=> alpha-D-Glucose + Orthophosphate, EC 3.1.3.10
   D-Glucose 1-phosphate + H2O <-> alpha-D-Glucose + Orthophosphate  (inside)

31. ATP + alpha-D-Glucose <=> ADP + alpha-D-Glucose 6-phosphate, EC 2.7.1.1, 2.7.1.2
   alpha-D-Glucose + ATP <-> ADP + alpha-D-Glucose 6-phosphate  (inside)

32. D-Glucose 1-phosphate <=> alpha-D-Glucose 6-phosphate, EC 5.4.2.2, 5.4.2.5
   D-Glucose 1-phosphate <-> alpha-D-Glucose 6-phosphate  (inside)

33. alpha-D-Glucose 6-phosphate <=> beta-D-Glucose 6-phosphate, EC 5.3.1.9, 5.1.3.15
   alpha-D-Glucose 6-phosphate <-> beta-D-Glucose 6-phosphate  (inside)

34. Arbutin 6-phosphate + H2O <=> Hydroquinone + beta-D-Glucose 6-phosphate, EC 3.2.1.86
   Arbutin 6-phosphate + H2O <-> beta-D-Glucose 6-phosphate + Hydroquinone  (inside)

35. beta-D-Glucose 6-phosphate <=> beta-D-Fructose 6-phosphate, EC 5.3.1.9
   beta-D-Glucose 6-phosphate <-> beta-D-Fructose 6-phosphate  (inside)

36. beta-D-Fructose 1,6-bisphosphate + H2O <=> beta-D-Fructose 6-phosphate + Orthophosphate, EC 3.1.3.11
   H2O + beta-D-Fructose 1,6-bisphosphate <-> beta-D-Fructose 6-phosphate + Orthophosphate  (inside)

37. ATP + beta-D-Fructose 6-phosphate <=> ADP + beta-D-Fructose 1,6-bisphosphate, EC 2.7.1.11
   ATP + beta-D-Fructose 6-phosphate <-> beta-D-Fructose 1,6-bisphosphate + ADP  (inside)

38. Diphosphate + beta-D-Fructose 6-phosphate <=> Orthophosphate + beta-D-Fructose 1,6-bisphosphate, EC 2.7.1.90
   Diphosphate + beta-D-Fructose 6-phosphate <-> beta-D-Fructose 1,6-bisphosphate + Orthophosphate  (inside)

39. beta-D-Fructose 6-phosphate + ADP <=> beta-D-Fructose 1,6-bisphosphate + AMP, EC 2.7.1.146
   ADP + beta-D-Fructose 6-phosphate <-> beta-D-Fructose 1,6-bisphosphate + AMP  (inside)

40. beta-D-Fructose 1,6-bisphosphate <=> Glycerone phosphate + D-Glyceraldehyde 3-phosphate, EC 4.1.2.13
   beta-D-Fructose 1,6-bisphosphate <-> Glycerone phosphate + D-Glyceraldehyde 3-phosphate  (inside)

41. D-Glyceraldehyde 3-phosphate <=> Glycerone phosphate, EC 5.3.1.1
   D-Glyceraldehyde 3-phosphate <-> Glycerone phosphate  (inside)

42. alpha-D-Glucose 6-phosphate <=> beta-D-Fructose 6-phosphate, EC 5.3.1.9
   alpha-D-Glucose 6-phosphate <-> beta-D-Fructose 6-phosphate  (inside)

43. Polyphosphate + beta-D-Glucose <=> Polyphosphate + beta-D-Glucose 6-phosphate, EC 2.7.1.63
   beta-D-Glucose <-> beta-D-Glucose 6-phosphate  (inside)

44. beta-D-Glucose + ADP <=> beta-D-Glucose 6-phosphate + AMP, EC 2.7.1.147
   ADP + beta-D-Glucose <-> beta-D-Glucose 6-phosphate + AMP  (inside)

45. ATP + beta-D-Glucose <=> ADP + beta-D-Glucose 6-phosphate, EC 2.7.1.1, 2.7.1.2
   ATP + beta-D-Glucose <-> beta-D-Glucose 6-phosphate + ADP  (inside)

46. Salicin 6-phosphate + H2O <=> Salicyl alcohol + beta-D-Glucose 6-phosphate, EC 3.2.1.86
   H2O + Salicin 6-phosphate <-> beta-D-Glucose 6-phosphate + Salicyl alcohol  (inside)

47. alpha-D-Glucose + ADP <=> alpha-D-Glucose 6-phosphate + AMP, EC 2.7.1.147
   alpha-D-Glucose + ADP <-> AMP + alpha-D-Glucose 6-phosphate  (inside)

48. alpha-D-Glucose 6-phosphate + H2O <=> alpha-D-Glucose + Orthophosphate, EC 3.1.3.9
   H2O + alpha-D-Glucose 6-phosphate <-> alpha-D-Glucose + Orthophosphate  (inside)

49. alpha-D-Glucose <=> beta-D-Glucose, EC 5.1.3.3
   alpha-D-Glucose <-> beta-D-Glucose  (inside)